Lysine biosynthesis in an organism or community that the file does not name
Subsystem of SRR9206269.asm1 (Gibbons-Lab/2021_microbiome_course_data), a genome-scale metabolic model of an organism or community that the file does not name. It holds 7 reactions and 6 genes.
The model file names no subsystems; reactions are grouped by the subsystem or pathway that their identifiers have in BiGG, VMH, KEGG or MetaCyc, so a group may be only a fragment of its pathway.

- 2,3-Dihydrodipicolinate + H+ + Nicotinamide adenine dinucleotide - reduced → Nicotinamide adenine dinucleotide + 2,3,4,5-Tetrahydrodipicolinate in the cytosol. Dihydrodipicolinate reductase (NADH) reversible (EC 1.3.1.26), encoded by k141_71_177. MetaNetX MNXR134417.
- Acetyl-CoA + H2O + 2,3,4,5-Tetrahydrodipicolinate ⇌ Coenzyme A + N-Acetyl-L-2-amino-6-oxopimelate in the cytosol. L-2,3,4,5-tetrahydrodipicolinate N2-acetyltransferase (EC 2.3.1.-, 2.3.1.89), encoded by k141_51_4 or k141_58_18. Rhea 13085, 13086; KEGG R04364; MetaNetX MNXR95864.
- L-Glutamate + N-Acetyl-L-2-amino-6-oxopimelate ⇌ 2-Oxoglutarate + N6-Acetyl-LL-2,6-diaminoheptanedioate in the cytosol. E N-acetyl-L,L-diaminopimelate aminotransferase (EC 2.6.1.-), encoded by k141_75_27. Rhea 25315, 25316; KEGG R04467; MetaNetX MNXR95434.
- Acetyl-CoA + 2-Oxoglutarate + H2O + 2 H+ ⇌ Coenzyme A + 2 Hydroxybutane 1 2 4 tricarboxylate C7H7O7 in the cytosol. AACT, encoded by k141_39_25.
- 2 Hydroxybutane 1 2 4 tricarboxylate C7H7O7 ⇌ Homoisocitrate C7H7O7 in the cytosol. HCITI, no gene assigned.
- Homoisocitrate C7H7O7 + Nicotinamide adenine dinucleotide ⇌ 2 Oxoadipate + CO2 + 3 H+ + Nicotinamide adenine dinucleotide - reduced in the cytosol. HICITD, encoded by k141_39_25.
- H2O + N6-Acetyl-LL-2,6-diaminoheptanedioate ⇌ LL-2,6-Diaminoheptanedioate + Acetate in the cytosol. N-acetyl-L,L-diaminopimelate deacetylase (EC 3.5.1.47), encoded by k141_45_48. Rhea 20405, 20406; KEGG R02733; MetaNetX MNXR97140.